PRPP Biosynthesis (SMP0428161)

Organism: Bacteroides sp. 3_1_33FAA
Category: Metabolite Pathway / Metabolic
Propagated by homology from SMP0000926

Summary:
The biosynthesis of phosphoribosyl pyrophosphate begins as a product of the pentose phosphate and D-ribose 5-phosphate interaction. When catalyzed with a phosphopentomutase, the product is a ribose 1-phosphate. Ribose 1-phosphate can interact spontaneously with ATP resulting in a release of hydrogen ion, ADP and a ribose 1,5-biphosphate. Ribose 1,5-biphosphate is then phosphorylated through a ribose 1,5-bisphosphokinase resulting in the release of ADP and phosphoribosyl pyrophosphate. Phosphoribosyl pyrophosphate will then participate in the purine nucleotides de novo biosynthesis pathway. Alternatively pentose phosphate and D-ribose 5-phosphate's interaction can be phosphorylated through an ATP driven ribose-phosphate diphosphokinase resulting in a release of a hydrogen ion, an AMP and a phosphoribosyl pyrophosphate which will again participate in the purine nucleotides de novo biosynthesis pathway.